Model Exported from COBRA Toolbox (emilpaulitz/PCM): Fructose and mannose metabolism
Organism: an organism or community that the file does not name
13 reactions and 5 genes.

1. ATP:D-fructose-6-phosphate 1-phosphotransferase (R00756_EXP_1), EC 2.7.1.11
   Adenosine 5-triphosphate + H+, proton + D-Fructose 6-phosphate + 0.226403 prot_G00560 -> Adenosine 5-diphosphate + Fructose 1,6-bisphosphate  (chloroplast)
   Genes: ATBay_0_2G22310

2. ATP:D-fructose-6-phosphate 1-phosphotransferase (R00756_EXP_2), EC 2.7.1.11
   Adenosine 5-triphosphate + H+, proton + D-Fructose 6-phosphate + 0.226838 prot_G01416 -> Adenosine 5-diphosphate + Fructose 1,6-bisphosphate  (chloroplast)
   Genes: ATBay_0_5G60220

3. ATP:D-fructose 6-phosphotransferase (R00760), EC 2.7.1.1, 2.7.1.4
   Adenosine 5-triphosphate + H+, proton + D-Fructose + 0.00129479 prot_Q9C524 -> Adenosine 5-diphosphate + D-Fructose 6-phosphate  (chloroplast)
   Genes: At1g66430

4. D-mannose-6-phosphate aldose-ketose-isomerase (reversible) (R00772_REV), EC 5.3.1.8
   D-Fructose 6-phosphate + 0.447825 prot_standard -> 2 H+, proton + D-Mannose 6-phosphate  (chloroplast)
   Note: Evidence and GPR from Uniprot or BRENDA

5. D-mannose-6-phosphate aldose-ketose-isomerase (R00772), EC 5.3.1.8
   2 H+, proton + D-Mannose 6-phosphate + 0.447825 prot_standard -> D-Fructose 6-phosphate  (chloroplast)
   Note: Evidence and GPR from Uniprot or BRENDA

6. GDP:D-mannose-1-phosphate guanylyltransferase (R00883), EC 2.7.7.22
   H+, proton + D-Mannose 1-phosphate + Guanosine diphosphate + 0.447825 prot_standard -> Orthophosphate + GDP-mannose  (chloroplast)
   Note: Evidence and GPR from Uniprot or BRENDA

7. GDP-alpha-D-mannose 4,6-hydro-lyase (GDP-4-dehydro-alpha-D-rhamnose-forming); (R00888), EC 4.2.1.47
   GDP-mannose + 1.28653 prot_Q9SNY3 -> H2O, water + GDP-4-dehydro-6-deoxy-D-mannose  (chloroplast)
   Genes: At5g66280
   Note: Evidence and GPR from Uniprot or BRENDA

8. GDP-L-fucose:NADP+ 4-oxidoreductase (3,5-epimerizing) (R05692), EC 1.1.1.271
   NADPH + H+, proton + GDP-4-dehydro-6-deoxy-D-mannose + 0.447825 prot_standard -> NADP+ + GDP-L-fucose  (chloroplast)
   Note: Imported from aragem model, gpr from Uniprot

9. GTP:alpha-D-mannose-1-phosphate guanylyltransferase (R00885), EC 2.7.7.13
   H+, proton + D-Mannose 1-phosphate + Guanosine triphosphate + 0.447825 prot_standard -> Diphosphate, Pyrophosphate + GDP-mannose  (chloroplast)
   Note: Imported from aragem model, gpr from Uniprot

10. D-mannose 6-phosphate 1,6-phosphomutase (R01818), EC 5.4.2.8
   2 H+, proton + D-Mannose 6-phosphate + 0.447825 prot_standard -> D-Mannose 1-phosphate  (chloroplast)
   Note: Evidence and GPR from Uniprot or BRENDA

11. D-mannose 6-phosphate 1,6-phosphomutase (reversible) (R01818_REV), EC 5.4.2.8
   D-Mannose 1-phosphate + 0.447825 prot_standard -> 2 H+, proton + D-Mannose 6-phosphate  (chloroplast)
   Note: Evidence and GPR from Uniprot or BRENDA

12. D-glyceraldehyde-3-phosphate aldose-ketose-isomerase (R01015), EC 5.3.1.1
   Glyceraldehyde 3-phosphate + 0.00227774 prot_G00464 -> glycerone phosphate  (chloroplast)
   Genes: ATBay_0_2G21140

13. D-glyceraldehyde-3-phosphate aldose-ketose-isomerase (reversible) (R01015_REV), EC 5.3.1.1
   glycerone phosphate + 0.00711163 prot_G00464 -> Glyceraldehyde 3-phosphate  (chloroplast)
   Genes: ATBay_0_2G21140